# Metabolic pathways - Lacticaseibacillus rhamnosus ATCC 8530 (part 2 of 5)
KEGG pathway lra01100
Organism: Lacticaseibacillus rhamnosus ATCC 8530 (Prokaryotes > Bacteria > Bacilli > Lacticaseibacillus)
Projected from a reference pathway through KEGG orthologs, so not all of it need apply to this organism.

Pentose phosphate pathway, oxidative phase, glucose-6P => ribulose-5P (module M00006, complete in this genome):
1) beta-D-Glucose 6-phosphate <=> D-Glucono-1,5-lactone 6-phosphate. beta-D-Glucose 6-phosphate + NADP+ <=> D-Glucono-1,5-lactone 6-phosphate + NADPH + H+ (R02736, EC 1.1.1.363, 1.1.1.49). Catalysed by glucose-6-phosphate 1-dehydrogenase: zwf (LRHK_756). Alternatively: beta-D-Glucose 6-phosphate + NAD+ <=> D-Glucono-1,5-lactone 6-phosphate + NADH + H+ (R10907, EC 1.1.1.363). Catalysed by glucose-6-phosphate 1-dehydrogenase: zwf.
2) D-Glucono-1,5-lactone 6-phosphate <=> 6-Phospho-D-gluconate. D-Glucono-1,5-lactone 6-phosphate + H2O <=> 6-Phospho-D-gluconate (R02035, EC 3.1.1.31). Catalysed by 6-phosphogluconolactonase: LRHK_898.
3) 6-Phospho-D-gluconate <=> D-Ribulose 5-phosphate. 6-Phospho-D-gluconate + NADP+ <=> D-Ribulose 5-phosphate + CO2 + NADPH + H+ (R01528, EC 1.1.1.44). Catalysed by 6-phosphogluconate dehydrogenase: gnd (LRHK_1699), gnd (LRHK_276). Alternatively: 6-Phospho-D-gluconate + NAD+ <=> D-Ribulose 5-phosphate + CO2 + NADH + H+ (R10221, EC 1.1.1.343). Catalysed by 6-phosphogluconate dehydrogenase: gnd.

Coenzyme A biosynthesis, pantothenate => CoA (module M00120, complete in this genome):
1) Pantothenate <=> D-4'-Phosphopantothenate. ATP + Pantothenate <=> ADP + D-4'-Phosphopantothenate (R03018, EC 2.7.1.33). Catalysed by type I pantothenate kinase: coaA (LRHK_1962).
2) D-4'-Phosphopantothenate <=> (R)-4'-Phosphopantothenoyl-L-cysteine. CTP + D-4'-Phosphopantothenate + L-Cysteine <=> CMP + Diphosphate + (R)-4'-Phosphopantothenoyl-L-cysteine (R04231, EC 6.3.2.5). Catalysed by phosphopantothenoylcysteine decarboxylase / phosphopantothenate---cysteine ligase: coaBC (LRHK_1643).
3) (R)-4'-Phosphopantothenoyl-L-cysteine <=> Pantetheine 4'-phosphate. (R)-4'-Phosphopantothenoyl-L-cysteine <=> Pantetheine 4'-phosphate + CO2 (R03269, EC 4.1.1.36). Catalysed by phosphopantothenoylcysteine decarboxylase / phosphopantothenate---cysteine ligase: coaBC.
4) Pantetheine 4'-phosphate <=> Dephospho-CoA. ATP + Pantetheine 4'-phosphate <=> Diphosphate + Dephospho-CoA (R03035, EC 2.7.7.3). Catalysed by pantetheine-phosphate adenylyltransferase: coaD (LRHK_1324).
5) Dephospho-CoA <=> CoA. ATP + Dephospho-CoA <=> ADP + CoA (R00130, EC 2.7.1.24). Catalysed by dephospho-CoA kinase: coaE (LRHK_1727).

Adenine ribonucleotide biosynthesis, IMP => ADP,ATP (module M00049, complete in this genome):
1) IMP <=> N6-(1,2-Dicarboxyethyl)-AMP. GTP + IMP + L-Aspartate <=> GDP + Orthophosphate + N6-(1,2-Dicarboxyethyl)-AMP (R01135, EC 6.3.4.4). Catalysed by adenylosuccinate synthase: purA (LRHK_137).
2) N6-(1,2-Dicarboxyethyl)-AMP <=> AMP. N6-(1,2-Dicarboxyethyl)-AMP <=> Fumarate + AMP (R01083, EC 4.3.2.2). Catalysed by adenylosuccinate lyase: purB.
3) AMP <=> ADP. ATP + AMP <=> 2 ADP (R00127, EC 2.7.4.3). Catalysed by adenylate kinase: adk (LRHK_2478).
4) ADP <=> ATP. ATP + NDP <=> ADP + Nucleoside triphosphate (R00331, EC 2.7.4.6). Catalysed by nucleoside-diphosphate kinase: nme2.

C1-unit interconversion, prokaryotes (module M00140, complete in this genome):
1) Tetrahydrofolate <=> 5,10-Methylenetetrahydrofolate. 5,10-Methylenetetrahydrofolate + Glycine + H2O <=> Tetrahydrofolate + L-Serine (R00945, EC 2.1.2.1). Catalysed by glycine hydroxymethyltransferase: LRHK_1165.
2) 5,10-Methylenetetrahydrofolate <=> 5,10-Methenyltetrahydrofolate. 5,10-Methylenetetrahydrofolate + NADP+ <=> 5,10-Methenyltetrahydrofolate + NADPH (R01220, EC 1.5.1.5). Catalysed by methylenetetrahydrofolate dehydrogenase (NADP+) / methenyltetrahydrofolate cyclohydrolase: LRHK_1654.
3) 5,10-Methenyltetrahydrofolate <=> 10-Formyltetrahydrofolate. 5,10-Methenyltetrahydrofolate + H2O <=> 10-Formyltetrahydrofolate + H+ (R01655, EC 3.5.4.9). Catalysed by methylenetetrahydrofolate dehydrogenase (NADP+) / methenyltetrahydrofolate cyclohydrolase: LRHK_1654.
4) 10-Formyltetrahydrofolate <=> Tetrahydrofolate. Tetrahydrofolate + Formate + ATP <=> ADP + Orthophosphate + 10-Formyltetrahydrofolate (R00943, EC 6.3.4.3). Catalysed by formate--tetrahydrofolate ligase: LRHK_1465.

Ascorbate degradation, ascorbate => D-xylulose-5P (module M00550, complete in this genome):
1) Ascorbate <=> L-Ascorbate 6-phosphate. Protein N(pi)-phospho-L-histidine + Ascorbate <=> Protein histidine + L-Ascorbate 6-phosphate (R07671, EC 2.7.1.194). Catalysed by ascorbate PTS system EIIA or EIIAB component: LRHK_445, LRHK_479; ascorbate PTS system EIIB component: LRHK_2844, LRHK_399, LRHK_447, LRHK_480; ascorbate PTS system EIIC component: LRHK_190, LRHK_2846, LRHK_400, LRHK_446, LRHK_481.
2) L-Ascorbate 6-phosphate <=> 3-Dehydro-L-gulonate 6-phosphate. Reaction R07677. No gene is listed for this step.
3) 3-Dehydro-L-gulonate 6-phosphate <=> L-Xylulose 5-phosphate. 3-Dehydro-L-gulonate 6-phosphate + H+ <=> L-Xylulose 5-phosphate + CO2 (R07125, EC 4.1.1.85). Catalysed by 3-dehydro-L-gulonate-6-phosphate decarboxylase: sgbH (LRHK_2843).
4) L-Xylulose 5-phosphate <=> L-Ribulose 5-phosphate. L-Ribulose 5-phosphate <=> L-Xylulose 5-phosphate (R03244, EC 5.1.3.22). Catalysed by L-ribulose-5-phosphate 3-epimerase: LRHK_2841.
5) L-Ribulose 5-phosphate <=> D-Xylulose 5-phosphate (R05850, EC 5.1.3.4). Catalysed by L-ribulose-5-phosphate 4-epimerase: LRHK_2838.

Galactose degradation, Leloir pathway, galactose => alpha-D-glucose-1P (module M00632, complete in this genome):
1) D-Galactose <=> alpha-D-Galactose (R10619, EC 5.1.3.3). Catalysed by aldose 1-epimerase: galM (LRHK_647).
2) alpha-D-Galactose <=> alpha-D-Galactose 1-phosphate. ATP + alpha-D-Galactose <=> ADP + alpha-D-Galactose 1-phosphate (R01092, EC 2.7.1.6). Catalysed by galactokinase: galK (LRHK_643).
3) alpha-D-Galactose 1-phosphate + UDP-glucose <=> UDP-alpha-D-galactose + D-Glucose 1-phosphate. UDP-glucose + alpha-D-Galactose 1-phosphate <=> D-Glucose 1-phosphate + UDP-alpha-D-galactose (R00955, EC 2.7.7.12). Catalysed by UDPglucose--hexose-1-phosphate uridylyltransferase: galT (LRHK_645).
4) UDP-alpha-D-galactose <=> UDP-glucose. UDP-glucose <=> UDP-alpha-D-galactose (R00291, EC 5.1.3.2). Catalysed by UDP-glucose 4-epimerase: LRHK_2001, galE (LRHK_644).

Fatty acid biosynthesis, initiation (module M00082, complete in this genome):
1) Acetyl-CoA <=> Malonyl-CoA. ATP + Acetyl-CoA + HCO3- <=> ADP + Orthophosphate + Malonyl-CoA (R00742, EC 6.4.1.2). Catalysed by acetyl-CoA carboxylase, biotin carboxylase subunit: LRHK_2110; acetyl-CoA carboxylase carboxyl transferase subunit alpha: LRHK_2108; acetyl-CoA carboxylase carboxyl transferase subunit beta: accD (LRHK_2109); acetyl-CoA carboxylase biotin carboxyl carrier protein: accB (LRHK_2112).
2) Malonyl-CoA <=> Malonyl-[acyl-carrier protein]. Malonyl-CoA + Acyl-carrier protein <=> CoA + Malonyl-[acyl-carrier protein] (R01626, EC 2.3.1.39). Catalysed by [acyl-carrier-protein] S-malonyltransferase: LRHK_2115.
3) From the substrate of step 1: Acetyl-CoA <=> Acetyl-[acyl-carrier protein]. Reaction R01624. No gene is listed for this step.
4) Acetyl-[acyl-carrier protein] + Malonyl-[acyl-carrier protein] <=> Acetoacetyl-[acp]. Reaction R04355 (fabF), as in step 1 of module M00083.
- Alternative to steps 3-4: Acetyl-CoA + Malonyl-[acyl-carrier protein] <=> Acetoacetyl-[acp]. Acetyl-CoA + Malonyl-[acyl-carrier protein] <=> Acetoacetyl-[acp] + CoA + CO2 (R10707, EC 2.3.1.180). Catalysed by 3-oxoacyl-[acyl-carrier-protein] synthase III: fabH (LRHK_2118).

Glycogen biosynthesis, glucose-1P => glycogen/starch (module M00854, complete in this genome):
1) D-Glucose 1-phosphate <=> UDP-glucose. UTP + D-Glucose 1-phosphate <=> Diphosphate + UDP-glucose (R00289, EC 2.7.7.9). Catalysed by UTP--glucose-1-phosphate uridylyltransferase: galU (LRHK_1097).
2) UDP-glucose <=> Amylose. Reaction R00292. No gene is listed for this step.
3) From the substrate of step 1: D-Glucose 1-phosphate <=> ADP-glucose. ATP + D-Glucose 1-phosphate <=> Diphosphate + ADP-glucose (R00948, EC 2.7.7.27). Catalysed by glucose-1-phosphate adenylyltransferase: glgD (LRHK_2022), glgC (LRHK_2023).
4) ADP-glucose <=> Amylose. ADP-glucose + Amylose <=> ADP + Amylose (R02421, EC 2.4.1.21). Catalysed by starch synthase: glgA (LRHK_2021).
5) Amylose <=> Starch (R02110, EC 2.4.1.18). Catalysed by 1,4-alpha-glucan branching enzyme: glgB (LRHK_2024).

Thiamine salvage pathway, HMP/HET => TMP (module M00899, complete in this genome):
1) 5-(2-Hydroxyethyl)-4-methylthiazole <=> 4-Methyl-5-(2-phosphooxyethyl)thiazole. ATP + 5-(2-Hydroxyethyl)-4-methylthiazole <=> ADP + 4-Methyl-5-(2-phosphooxyethyl)thiazole (R04448, EC 2.7.1.50). Catalysed by hydroxyethylthiazole kinase: thiM (LRHK_368).
2) New starting compound: 4-Amino-5-hydroxymethyl-2-methylpyrimidine <=> 4-Amino-2-methyl-5-(phosphooxymethyl)pyrimidine. ATP + 4-Amino-5-hydroxymethyl-2-methylpyrimidine <=> ADP + 4-Amino-2-methyl-5-(phosphooxymethyl)pyrimidine (R03471, EC 2.7.1.49). Catalysed by hydroxymethylpyrimidine/phosphomethylpyrimidine kinase: thiD (LRHK_371), thiD (LRHK_673).
3) 4-Amino-2-methyl-5-(phosphooxymethyl)pyrimidine <=> 4-Amino-5-hydroxymethyl-2-methylpyrimidine diphosphate. ATP + 4-Amino-2-methyl-5-(phosphooxymethyl)pyrimidine <=> ADP + 4-Amino-5-hydroxymethyl-2-methylpyrimidine diphosphate (R04509, EC 2.7.4.7). Catalysed by hydroxymethylpyrimidine/phosphomethylpyrimidine kinase: thiD.
4) 4-Amino-5-hydroxymethyl-2-methylpyrimidine diphosphate + 4-Methyl-5-(2-phosphooxyethyl)thiazole <=> Thiamin monophosphate. 4-Amino-5-hydroxymethyl-2-methylpyrimidine diphosphate + 4-Methyl-5-(2-phosphooxyethyl)thiazole <=> Diphosphate + Thiamin monophosphate (R03223, EC 2.5.1.3). Catalysed by thiamine-phosphate pyrophosphorylase: thiE (LRHK_370).

C10-C20 isoprenoid biosynthesis, bacteria (module M00364, complete in this genome):
1) Dimethylallyl diphosphate + Isopentenyl diphosphate <=> Geranyl diphosphate. Dimethylallyl diphosphate + Isopentenyl diphosphate <=> Diphosphate + Geranyl diphosphate (R01658, EC 2.5.1.1). Catalysed by geranylgeranyl diphosphate synthase, type II: LRHK_1651.
2) Geranyl diphosphate + Isopentenyl diphosphate <=> trans,trans-Farnesyl diphosphate. Geranyl diphosphate + Isopentenyl diphosphate <=> Diphosphate + trans,trans-Farnesyl diphosphate (R02003, EC 2.5.1.10). Catalysed by geranylgeranyl diphosphate synthase, type II: LRHK_1651.
3) trans,trans-Farnesyl diphosphate + Isopentenyl diphosphate <=> Geranylgeranyl diphosphate. trans,trans-Farnesyl diphosphate + Isopentenyl diphosphate <=> Diphosphate + Geranylgeranyl diphosphate (R02061, EC 2.5.1.29). Catalysed by geranylgeranyl diphosphate synthase, type II: LRHK_1651.

Proline biosynthesis, glutamate => proline (module M00015, complete in this genome):
1) L-Glutamate <=> L-Glutamyl 5-phosphate. ATP + L-Glutamate <=> ADP + L-Glutamyl 5-phosphate (R00239, EC 2.7.2.11). Catalysed by glutamate 5-kinase: proB (LRHK_2370).
2) L-Glutamyl 5-phosphate <=> L-Glutamate 5-semialdehyde. L-Glutamate 5-semialdehyde + Orthophosphate + NADP+ <=> L-Glutamyl 5-phosphate + NADPH + H+ (R03313, EC 1.2.1.41). Catalysed by glutamate-5-semialdehyde dehydrogenase: proA (LRHK_2369).
3) L-Glutamate 5-semialdehyde <=> (S)-1-Pyrroline-5-carboxylate. L-Glutamate 5-semialdehyde <=> (S)-1-Pyrroline-5-carboxylate + H2O (R03314). Non-enzymatic.
4) (S)-1-Pyrroline-5-carboxylate <=> L-Proline. L-Proline + NADP+ <=> (S)-1-Pyrroline-5-carboxylate + NADPH + H+ (R01251, EC 1.5.1.2). Catalysed by pyrroline-5-carboxylate reductase: proC (LRHK_1839).

Cysteine biosynthesis, serine => cysteine (module M00021, complete in this genome):
1) L-Serine <=> O-Acetyl-L-serine. L-Serine + Acetyl-CoA <=> O-Acetyl-L-serine + CoA (R00586, EC 2.3.1.30). Catalysed by serine O-acetyltransferase: LRHK_2612; serine O-acetyltransferase: LRHK_565.
2) O-Acetyl-L-serine + Hydrogen sulfide <=> L-Cysteine. O-Acetyl-L-serine + Hydrogen sulfide <=> L-Cysteine + Acetate (R00897, EC 2.5.1.47). Catalysed by cysteine synthase: LRHK_2614, cysK (LRHK_566).

Phosphate acetyltransferase-acetate kinase pathway, acetyl-CoA => acetate (module M00579, complete in this genome):
1) Acetyl-CoA <=> Acetyl phosphate. Acetyl-CoA + Orthophosphate <=> CoA + Acetyl phosphate (R00230, EC 2.3.1.8). Catalysed by phosphate acetyltransferase: pta (LRHK_998).
2) Acetyl phosphate <=> Acetate. ATP + Acetate <=> ADP + Acetyl phosphate (R00315, EC 2.7.2.1). Catalysed by acetate kinase: ackA (LRHK_186), ackA (LRHK_2182).

Pentose phosphate pathway (Pentose phosphate cycle) (module M00004, partly present):
1) beta-D-Glucose 6-phosphate <=> D-Glucono-1,5-lactone 6-phosphate. Reaction R02736 (zwf), as in step 1 of module M00006. Alternatively: Reaction R10907 (zwf), as in step 1 of module M00006.
2) D-Glucono-1,5-lactone 6-phosphate <=> 6-Phospho-D-gluconate. Reaction R02035 (LRHK_898), as in step 2 of module M00006.
3) 6-Phospho-D-gluconate <=> D-Ribulose 5-phosphate. Reaction R01528 (gnd), as in step 3 of module M00006. Alternatively: Reaction R10221 (gnd), as in step 3 of module M00006.
4) D-Ribulose 5-phosphate <=> D-Xylulose 5-phosphate (R01529, EC 5.1.3.1). Catalysed by ribulose-phosphate 3-epimerase: rpe (LRHK_1636).
5) From the product of step 3: D-Ribulose 5-phosphate <=> D-Ribose 5-phosphate. D-Ribose 5-phosphate <=> D-Ribulose 5-phosphate (R01056, EC 5.3.1.6). Catalysed by ribose 5-phosphate isomerase A: rpiA (LRHK_2804).
6) D-Ribose 5-phosphate + D-Xylulose 5-phosphate <=> Sedoheptulose 7-phosphate + D-Glyceraldehyde 3-phosphate. Reaction R01641. No gene is listed for this step.
7) Sedoheptulose 7-phosphate + D-Glyceraldehyde 3-phosphate <=> D-Erythrose 4-phosphate + D-Fructose 6-phosphate. Reaction R08575. No gene is listed for this step.
8) D-Erythrose 4-phosphate + D-Xylulose 5-phosphate <=> D-Fructose 6-phosphate + D-Glyceraldehyde 3-phosphate. Reaction R01067. No gene is listed for this step.
9) D-Fructose 6-phosphate <=> alpha-D-Glucose 6-phosphate. Reaction R13199 (LRHK_1129), as in step 2 of module M00001.
10) alpha-D-Glucose 6-phosphate <=> beta-D-Glucose 6-phosphate (R02739, EC 5.3.1.9). Catalysed by glucose-6-phosphate isomerase: LRHK_1129.

De novo pyrimidine biosynthesis, glutamine (+ PRPP) => UMP (module M00051, partly present):
1) L-Glutamine <=> Carbamoyl phosphate. 2 ATP + L-Glutamine + HCO3- + H2O <=> 2 ADP + Orthophosphate + L-Glutamate + Carbamoyl phosphate (R00575, EC 6.3.5.5). Catalysed by carbamoyl-phosphate synthase large subunit: carB (LRHK_1457); carbamoyl-phosphate synthase small subunit: carA (LRHK_1458).
2) Carbamoyl phosphate <=> N-Carbamoyl-L-aspartate. Carbamoyl phosphate + L-Aspartate <=> Orthophosphate + N-Carbamoyl-L-aspartate (R01397, EC 2.1.3.2). Catalysed by aspartate carbamoyltransferase catalytic subunit: pyrB (LRHK_1460).
3) N-Carbamoyl-L-aspartate <=> (S)-Dihydroorotate. (S)-Dihydroorotate + H2O <=> N-Carbamoyl-L-aspartate (R01993, EC 3.5.2.3). Catalysed by dihydroorotase: pyrC (LRHK_1459), LRHK_2821.
4) (S)-Dihydroorotate <=> Orotate. (S)-Dihydroorotate + Fumarate <=> Orotate + Succinate (R01867, EC 1.3.98.1). Catalysed by dihydroorotate dehydrogenase (fumarate): ura1 (LRHK_1764). Alternatively: (S)-Dihydroorotate + NAD+ <=> Orotate + H+ + NADH (R01869, EC 1.3.1.14). Catalysed by dihydroorotate dehydrogenase (NAD+) catalytic subunit: pyrDB (LRHK_1456).
5) Orotate + 5-Phospho-alpha-D-ribose 1-diphosphate <=> Orotidine 5'-phosphate. Orotidine 5'-phosphate + Diphosphate <=> Orotate + 5-Phospho-alpha-D-ribose 1-diphosphate (R01870, EC 2.4.2.10). Catalysed by orotate phosphoribosyltransferase: pyrE (LRHK_1454).
6) Orotidine 5'-phosphate <=> UMP. Orotidine 5'-phosphate <=> UMP + CO2 (R00965, EC 4.1.1.23). Catalysed by orotidine-5'-phosphate decarboxylase: pyrF (LRHK_1455).

Methionine biosynthesis, aspartate => homoserine => methionine (module M00017, partly present):
1) L-Aspartate <=> 4-Phospho-L-aspartate. Reaction R00480 (LRHK_112, LRHK_2165), as in step 1 of module M00525.
2) 4-Phospho-L-aspartate <=> L-Aspartate 4-semialdehyde. Reaction R02291 (asd), as in step 2 of module M00525.
3) L-Aspartate 4-semialdehyde <=> L-Homoserine. Reaction R01773 (LRHK_2164), as in step 3 of module M00018. Alternatively: Reaction R01775 (LRHK_2164), as in step 3 of module M00018.
4) L-Homoserine <=> O-Succinyl-L-homoserine. Reaction R01777. No gene is listed for this step.
5) O-Succinyl-L-homoserine <=> L-Cystathionine. Reaction R03260. No gene is listed for this step.
6) From the product of step 3: L-Homoserine <=> O-Phospho-L-homoserine. Reaction R01771 (thrB), as in step 4 of module M00018.
7) O-Phospho-L-homoserine <=> L-Cystathionine. Reaction R13363. No gene is listed for this step.
8) L-Cystathionine <=> L-Homocysteine. L-Cystathionine + H2O <=> L-Homocysteine + Ammonia + Pyruvate (R01286, EC 4.4.1.13). Catalysed by cysteine-S-conjugate beta-lyase: metC (LRHK_2613), metC (LRHK_570); cysteine-S-conjugate beta-lyase: LRHK_346, malY (LRHK_475), LRHK_885.
9) L-Homocysteine <=> L-Methionine. 5-Methyltetrahydropteroyltri-L-glutamate + L-Homocysteine <=> Tetrahydropteroyltri-L-glutamate + L-Methionine (R04405, EC 2.1.1.14). Catalysed by 5-methyltetrahydropteroyltriglutamate--homocysteine methyltransferase: metE (LRHK_594).

C5 isoprenoid biosynthesis, mevalonate pathway (module M00095, partly present):
1) Acetyl-CoA <=> Acetoacetyl-CoA. 2 Acetyl-CoA <=> CoA + Acetoacetyl-CoA (R00238, EC 2.3.1.9). Catalysed by acetyl-CoA C-acetyltransferase: thlA (LRHK_1815).
2) Acetoacetyl-CoA + Acetyl-CoA <=> (S)-3-Hydroxy-3-methylglutaryl-CoA. (S)-3-Hydroxy-3-methylglutaryl-CoA + CoA <=> Acetyl-CoA + H2O + Acetoacetyl-CoA (R01978, EC 2.3.3.10). Catalysed by hydroxymethylglutaryl-CoA synthase: LRHK_1812.
3) (S)-3-Hydroxy-3-methylglutaryl-CoA <=> (R)-Mevalonate. Reaction R02082. No gene is listed for this step.
4) (R)-Mevalonate <=> (R)-5-Phosphomevalonate. ATP + (R)-Mevalonate <=> ADP + (R)-5-Phosphomevalonate (R02245, EC 2.7.1.36). Catalysed by mevalonate kinase: mvk (LRHK_1500).
5) (R)-5-Phosphomevalonate <=> (R)-5-Diphosphomevalonate. ATP + (R)-5-Phosphomevalonate <=> ADP + (R)-5-Diphosphomevalonate (R03245, EC 2.7.4.2). Catalysed by phosphomevalonate kinase: LRHK_1096.
6) (R)-5-Diphosphomevalonate <=> Isopentenyl diphosphate. ATP + (R)-5-Diphosphomevalonate <=> ADP + Orthophosphate + Isopentenyl diphosphate + CO2 (R01121, EC 4.1.1.33). Catalysed by diphosphomevalonate decarboxylase: mvaD (LRHK_1501).
7) Isopentenyl diphosphate <=> Dimethylallyl diphosphate (R01123, EC 5.3.3.2). Catalysed by isopentenyl-diphosphate Delta-isomerase: fni (LRHK_1502).

Pimeloyl-ACP biosynthesis, BioC-BioH pathway, malonyl-ACP => pimeloyl-ACP (module M00572, partly present):
1) Malonyl-[acyl-carrier protein] <=> Malonyl-[acp] methyl ester. Reaction R09543. No gene is listed for this step.
2) Malonyl-[acp] methyl ester <=> 3-Ketoglutaryl-[acp] methyl ester. Malonyl-[acp] methyl ester + Malonyl-[acyl-carrier protein] <=> 3-Ketoglutaryl-[acp] methyl ester + CO2 + Acyl-carrier protein (R10115, EC 2.3.1.179). Catalysed by 3-oxoacyl-[acyl-carrier-protein] synthase II: fabF.
3) 3-Ketoglutaryl-[acp] methyl ester <=> 3-Hydroxyglutaryl-[acp] methyl ester. 3-Ketoglutaryl-[acp] methyl ester + NADPH + H+ <=> 3-Hydroxyglutaryl-[acp] methyl ester + NADP+ (R10116, EC 1.1.1.100). Catalysed by 3-oxoacyl-[acyl-carrier protein] reductase: LRHK_2053, LRHK_2114, LRHK_412, LRHK_912.
4) 3-Hydroxyglutaryl-[acp] methyl ester <=> Enoylglutaryl-[acp] methyl ester. 3-Hydroxyglutaryl-[acp] methyl ester <=> Enoylglutaryl-[acp] methyl ester + H2O (R10117, EC 4.2.1.59). Catalysed by 3-hydroxyacyl-[acyl-carrier-protein] dehydratase: fabZ, LRHK_2120.
5) Enoylglutaryl-[acp] methyl ester <=> Glutaryl-[acp] methyl ester. Reaction R10118. No gene is listed for this step.
6) Glutaryl-[acp] methyl ester <=> 3-Ketopimeloyl-[acp] methyl ester. Glutaryl-[acp] methyl ester + Malonyl-[acyl-carrier protein] <=> 3-Ketopimeloyl-[acp] methyl ester + CO2 + Acyl-carrier protein (R10119, EC 2.3.1.179). Catalysed by 3-oxoacyl-[acyl-carrier-protein] synthase II: fabF.
7) 3-Ketopimeloyl-[acp] methyl ester <=> 3-Hydroxypimeloyl-[acp] methyl ester. 3-Ketopimeloyl-[acp] methyl ester + NADPH + H+ <=> 3-Hydroxypimeloyl-[acp] methyl ester + NADP+ (R10120, EC 1.1.1.100). Catalysed by 3-oxoacyl-[acyl-carrier protein] reductase: LRHK_2053, LRHK_2114, LRHK_412, LRHK_912.
8) 3-Hydroxypimeloyl-[acp] methyl ester <=> Enoylpimeloyl-[acp] methyl ester. 3-Hydroxypimeloyl-[acp] methyl ester <=> Enoylpimeloyl-[acp] methyl ester + H2O (R10121, EC 4.2.1.59). Catalysed by 3-hydroxyacyl-[acyl-carrier-protein] dehydratase: fabZ, LRHK_2120.
9) Enoylpimeloyl-[acp] methyl ester <=> Pimeloyl-[acyl-carrier protein] methyl ester. Reaction R10122. No gene is listed for this step.
10) Pimeloyl-[acyl-carrier protein] methyl ester <=> Pimeloyl-[acyl-carrier protein]. Reaction R09725. No gene is listed for this step.

Tryptophan biosynthesis, chorismate => tryptophan (module M00023, partly present):
1) Chorismate <=> Anthranilate. Reaction R00985 or R00986. No gene is listed for this step.
2) Anthranilate <=> N-(5-Phospho-D-ribosyl)anthranilate. N-(5-Phospho-D-ribosyl)anthranilate + Diphosphate <=> Anthranilate + 5-Phospho-alpha-D-ribose 1-diphosphate (R01073, EC 2.4.2.18). Catalysed by anthranilate phosphoribosyltransferase: trpD (LRHK_95).
3) N-(5-Phospho-D-ribosyl)anthranilate <=> 1-(2-Carboxyphenylamino)-1-deoxy-D-ribulose 5-phosphate (R03509, EC 5.3.1.24). Catalysed by phosphoribosylanthranilate isomerase: LRHK_93.
4) 1-(2-Carboxyphenylamino)-1-deoxy-D-ribulose 5-phosphate <=> Indoleglycerol phosphate. 1-(2-Carboxyphenylamino)-1-deoxy-D-ribulose 5-phosphate <=> Indoleglycerol phosphate + CO2 + H2O (R03508, EC 4.1.1.48). Catalysed by indole-3-glycerol phosphate synthase: LRHK_94.
5) Indoleglycerol phosphate <=> L-Tryptophan. L-Serine + Indoleglycerol phosphate <=> L-Tryptophan + D-Glyceraldehyde 3-phosphate + H2O (R02722, EC 4.2.1.20). Catalysed by tryptophan synthase alpha chain: trpA (LRHK_91); tryptophan synthase beta chain: trpB (LRHK_92).

Ornithine-ammonia cycle (module M00978, partly present):
1) Ammonia <=> L-Glutamine. ATP + L-Glutamate + Ammonia <=> ADP + Orthophosphate + L-Glutamine (R00253, EC 6.3.1.2). Catalysed by glutamine synthetase: glnA (LRHK_1668), LRHK_543.
2) L-Glutamine <=> Carbamoyl phosphate. Reaction R00575 (carB, carA), as in step 1 of module M00051.
3) Carbamoyl phosphate <=> L-Citrulline. Reaction R01398. No gene is listed for this step.
4) L-Citrulline <=> N-(L-Arginino)succinate. ATP + L-Citrulline + L-Aspartate <=> AMP + Diphosphate + N-(L-Arginino)succinate (R01954, EC 6.3.4.5). Catalysed by argininosuccinate synthase: argG (LRHK_2923).
5) N-(L-Arginino)succinate <=> L-Arginine. N-(L-Arginino)succinate <=> Fumarate + L-Arginine (R01086, EC 4.3.2.1). Catalysed by argininosuccinate lyase: argH (LRHK_2924).
6) L-Arginine <=> CO2 + Ammonia. Reaction R13308. No gene is listed for this step.

Cysteine biosynthesis, methionine => cysteine (module M00609, partly present):
1) L-Methionine <=> S-Adenosyl-L-methionine. Orthophosphate + Diphosphate + S-Adenosyl-L-methionine <=> ATP + L-Methionine + H2O (R00177, EC 2.5.1.6). Catalysed by S-adenosylmethionine synthetase: metK (LRHK_867).
2) S-Adenosyl-L-methionine <=> S-Adenosyl-L-homocysteine. Reaction R10404. No gene is listed for this step.
3) S-Adenosyl-L-homocysteine <=> S-Ribosyl-L-homocysteine. S-Adenosyl-L-homocysteine + H2O <=> S-Ribosyl-L-homocysteine + Adenine (R00194, EC 3.2.2.9). Catalysed by adenosylhomocysteine nucleosidase: mtnN (LRHK_1291).
4) S-Ribosyl-L-homocysteine <=> L-Homocysteine. S-Ribosyl-L-homocysteine <=> (S)-4,5-Dihydroxypentane-2,3-dione + L-Homocysteine (R01291, EC 4.4.1.21). Catalysed by S-ribosylhomocysteine lyase: LRHK_746.
5) L-Homocysteine <=> L-Cystathionine. Reaction R10305. No gene is listed for this step.
6) L-Cystathionine <=> L-Cysteine. Reaction R01001. No gene is listed for this step.

Glutathione biosynthesis, glutamate => glutathione (module M00118, partly present):
1) L-Glutamate <=> gamma-L-Glutamyl-L-cysteine. ATP + L-Glutamate + L-Cysteine <=> ADP + Orthophosphate + gamma-L-Glutamyl-L-cysteine (R00894, EC 6.3.2.2). Catalysed by glutamate---cysteine ligase: gshAB (LRHK_1206).
2) gamma-L-Glutamyl-L-cysteine <=> Glutathione. ATP + gamma-L-Glutamyl-L-cysteine + Glycine <=> ADP + Orthophosphate + Glutathione (R00497, EC 6.3.2.3). Catalysed by glutamate---cysteine ligase / glutathione synthase: gshAB.

Glycogen degradation, glycogen => glucose-6P (module M00855, partly present):
1) Starch <=> D-Glucose 1-phosphate. Starch + Orthophosphate <=> Amylose + D-Glucose 1-phosphate (R02111, EC 2.4.1.1). Catalysed by glycogen phosphorylase: glgP (LRHK_2020).
2) D-Glucose 1-phosphate <=> D-Glucose 6-phosphate (R08639, EC 5.4.2.2). Catalysed by phosphoglucomutase: LRHK_948.

Guanine ribonucleotide degradation, GMP => Urate (module M00959, partly present):
1) GMP <=> Guanosine. Reaction R01227. No gene is listed for this step.
2) Guanosine <=> Guanine. Guanosine + Orthophosphate <=> Guanine + alpha-D-Ribose 1-phosphate (R02147, EC 2.4.2.1). Catalysed by purine-nucleoside phosphorylase: deoD (LRHK_317).
3) Guanine <=> Xanthine. Guanine + H2O <=> Xanthine + Ammonia (R01676, EC 3.5.4.3). Catalysed by guanine deaminase: guaD (LRHK_1136).
4) Xanthine <=> Urate. Reaction R02103 or R02107. No gene is listed for this step.

Further reactions:
- 3-Oxohexanoyl-CoA <=> Butanoyl-CoA + Acetyl-CoA. Acetyl-CoA + Butanoyl-CoA <=> CoA + 3-Oxohexanoyl-CoA (R01177, EC 2.3.1.9). Catalysed by acetyl-CoA C-acetyltransferase: thlA.
- Propenoyl-CoA <=> Propanoyl-CoA. Propanoyl-CoA + NADP+ <=> Propenoyl-CoA + NADPH + H+ (R00919, EC 1.3.1.-). Catalysed by acrylyl-CoA reductase (NADPH): yhfP (LRHK_686).
- Fumarate <=> (S)-Malate. (S)-Malate <=> Fumarate + H2O (R01082, EC 4.2.1.2). Catalysed by fumarate hydratase, class II: LRHK_2417.
- Catechol <=> 2-Hydroxymuconate semialdehyde. Catechol + Oxygen <=> 2-Hydroxymuconate semialdehyde (R00816, EC 1.13.11.2). Catalysed by catechol 2,3-dioxygenase: LRHK_1158.
- 2-Hydroxymuconate <=> gamma-Oxalocrotonate (R03966, EC 5.3.2.6). Catalysed by 4-oxalocrotonate tautomerase: ywhB (LRHK_1507).
- Acetaldehyde <=> Acetyl-CoA. Acetaldehyde + CoA + NAD+ <=> Acetyl-CoA + NADH + H+ (R00228, EC 1.2.1.10). Catalysed by acetaldehyde dehydrogenase / alcohol dehydrogenase: LRHK_753.
- 4-Methylcatechol <=> 2-Hydroxy-5-methyl-cis,cis-muconic semialdehyde. 4-Methylcatechol + Oxygen <=> 2-Hydroxy-5-methyl-cis,cis-muconic semialdehyde (R05295, EC 1.13.11.2). Catalysed by catechol 2,3-dioxygenase: LRHK_1158.
- 2-Hydroxy-5-methyl-cis,cis-muconate <=> 2-Oxo-5-methyl-cis-muconate (R05389, EC 5.3.2.6). Catalysed by 4-oxalocrotonate tautomerase: ywhB.
- Pyruvate <=> Phosphoenolpyruvate. ATP + Pyruvate + Orthophosphate <=> AMP + Phosphoenolpyruvate + Diphosphate (R00206, EC 2.7.9.1). Catalysed by pyruvate, orthophosphate dikinase: ppdK (LRHK_2353).
- Pyruvate <=> Oxaloacetate. ATP + Pyruvate + HCO3- <=> ADP + Orthophosphate + Oxaloacetate (R00344, EC 6.4.1.1). Catalysed by pyruvate carboxylase: pyc (LRHK_1321).
- 2-Oxoglutarate <=> L-Glutamate. L-Glutamate + NADP+ + H2O <=> 2-Oxoglutarate + Ammonia + NADPH + H+ (R00248, EC 1.4.1.13, 1.4.1.4). Catalysed by glutamate dehydrogenase (NADP+): LRHK_604; glutamate synthase (NADPH) large chain: gltB (LRHK_2556); glutamate synthase (NADPH) small chain: gltD (LRHK_2555).
- D-Erythrose 4-phosphate + Glycerone phosphate <=> Sedoheptulose 1,7-bisphosphate. Sedoheptulose 1,7-bisphosphate <=> Glycerone phosphate + D-Erythrose 4-phosphate (R01829, EC 4.1.2.13). Catalysed by fructose-bisphosphate aldolase, class II: LRHK_189, LRHK_402, LRHK_416, LRHK_425, LRHK_462, LRHK_533.
- Dihydropteroate <=> Dihydrofolate. ATP + Dihydropteroate + L-Glutamate <=> ADP + Orthophosphate + Dihydrofolate (R02237, EC 6.3.2.12, 6.3.2.17). Catalysed by dihydrofolate synthase / folylpolyglutamate synthase: fgs (LRHK_1253).
- Dihydrofolate <=> Tetrahydrofolate. Tetrahydrofolate + NAD+ <=> Dihydrofolate + NADH + H+ (R00936, EC 1.5.1.3). Catalysed by dihydrofolate reductase: folA (LRHK_1393).
- Dihydrofolate <=> Tetrahydrofolate. Tetrahydrofolate + NADP+ <=> Dihydrofolate + NADPH + H+ (R00939, EC 1.5.1.3). Catalysed by dihydrofolate reductase: folA.
- 5'-Methylthioadenosine <=> 5-Methylthio-D-ribose. 5'-Methylthioadenosine + H2O <=> Adenine + 5-Methylthio-D-ribose (R01401, EC 3.2.2.9). Catalysed by adenosylhomocysteine nucleosidase: mtnN.
- Pyruvate <=> (S)-2-Acetolactate. (S)-2-Acetolactate + CO2 <=> 2 Pyruvate (R00226, EC 2.2.1.6). Catalysed by acetolactate synthase I/II/III large subunit: alsS (LRHK_1881).
